Nicotinate and nicotinamide metabolism in an organism or community that the file does not name
Subsystem of SRR9206439.asm1 (Gibbons-Lab/2021_microbiome_course_data), a genome-scale metabolic model of an organism or community that the file does not name. It holds 3 reactions and 2 genes.
The model file names no subsystems; reactions are grouped by the subsystem or pathway that their identifiers have in BiGG, VMH, KEGG or MetaCyc, so a group may be only a fragment of its pathway.

1. L-aspartate oxidase, EC 1.4.1.21
   L-Aspartate + NAD+ -> 2 H+ + Iminoaspartate + NADH  (cytosol)
   Genes: k141_59_70
   Rhea 42440, 42441; KEGG R07410; MetaNetX MNXR96089

2. L-aspartate oxidase, EC 1.4.1.21
   L-Aspartate + NADP+ -> 2 H+ + Iminoaspartate + NADPH  (cytosol)
   Genes: k141_59_70
   Rhea 42444, 42445; KEGG R07407; MetaNetX MNXR96090

3. NAPRTase (rev), EC 2.4.2.11
   H+ + Nicotinate + 5-Phospho-alpha-D-ribose 1-diphosphate <-> Nicotinate D-ribonucleotide + Diphosphate  (cytosol)
   Genes: k141_61_21
   Rhea 13393, 13394; MetaNetX MNXR101910